Biosynthesis of amino acids - Papilio polytes (common Mormon)
KEGG pathway ppot01230
Organism: Papilio polytes (common Mormon) (Eukaryotes > Animals > Insects > Lepidoptera)
Projected from a reference pathway through KEGG orthologs, so not all of it need apply to this organism.
Class: Pathway map

This map presents a modular architecture of the biosynthesis pathways of twenty amino acids, which may be viewed as consisting of the core part and its extensions. The core part is the KEGG module for conversion of three-carbon compounds from glyceraldehyde-3P to pyruvate, together with the pathways around serine and glycine. This KEGG module is the most conserved one in the KEGG MODULE database and is found in almost all the completely sequenced genomes. The extensions are the pathways containing the reaction modules RM001, RM033, RM032, and RM002 for biosynthesis of branched-chain amino acids (left) and basic amino acids (bottom), and the pathways for biosynthesis of histidine and aromatic amino acids (top right). It is interesting to note that the so-called essential amino acids that cannot be synthesized in human and other organisms generally appear in these extensions. Furthermore, the bottom extension of basic amino acids appears to be most divergent containing multiple pathways for lysine biosynthesis and multiple gene sets for arginine biosynthesis.

Glycolysis, core module involving three-carbon compounds (module M00002, complete in this genome):
1. Glycerone phosphate <=> D-Glyceraldehyde 3-phosphate. D-Glyceraldehyde 3-phosphate <=> Glycerone phosphate (R01015, EC 5.3.1.1). Catalysed by triosephosphate isomerase (TIM): Tpi (106104474).
2. D-Glyceraldehyde 3-phosphate <=> 3-Phospho-D-glyceroyl phosphate. D-Glyceraldehyde 3-phosphate + Orthophosphate + NAD+ <=> 3-Phospho-D-glyceroyl phosphate + NADH + H+ (R01061, EC 1.2.1.12). Catalysed by glyceraldehyde 3-phosphate dehydrogenase (phosphorylating): 106105235.
3. 3-Phospho-D-glyceroyl phosphate <=> 3-Phospho-D-glycerate. ATP + 3-Phospho-D-glycerate <=> ADP + 3-Phospho-D-glyceroyl phosphate (R01512, EC 2.7.2.3). Catalysed by phosphoglycerate kinase: Pgk (106108146).
4. 3-Phospho-D-glycerate <=> 2-Phospho-D-glycerate. 2-Phospho-D-glycerate <=> 3-Phospho-D-glycerate (R01518, EC 5.4.2.11). Catalysed by 2,3-bisphosphoglycerate-dependent phosphoglycerate mutase: Pglym (106109032).
5. 2-Phospho-D-glycerate <=> Phosphoenolpyruvate. 2-Phospho-D-glycerate <=> Phosphoenolpyruvate + H2O (R00658, EC 4.2.1.11). Catalysed by enolase 1/2/3: Eno (106108431), 106108999.
6. Phosphoenolpyruvate => Pyruvate. ATP + Pyruvate <=> ADP + Phosphoenolpyruvate (R00200, EC 2.7.1.40). Catalysed by pyruvate kinase: 106099724, 106103447, 106103448, 106103580.

Citrate cycle, first carbon oxidation, oxaloacetate => 2-oxoglutarate (module M00010, complete in this genome):
1. Oxaloacetate + Acetyl-CoA => Citrate. Citrate + CoA <=> Acetyl-CoA + H2O + Oxaloacetate (R00351, EC 2.3.3.1). Catalysed by citrate synthase: kdn (106108400).
2. Citrate => Isocitrate. Citrate <=> cis-Aconitate + H2O (R01325, EC 4.2.1.3). Catalysed by aconitate hydratase: 106102976, mAcon1 (106107302). Then: Isocitrate <=> cis-Aconitate + H2O (R01900, EC 4.2.1.3). Catalysed by aconitate hydratase: 106102976, mAcon1. Alternatively: Citrate <=> Isocitrate (R01324, EC 4.2.1.3). Catalysed by aconitate hydratase: 106102976, mAcon1.
3. Isocitrate => 2-Oxoglutarate. Isocitrate + NADP+ <=> Oxalosuccinate + NADPH + H+ (R01899, EC 1.1.1.42). Catalysed by isocitrate dehydrogenase: Idh (106109380), 106111131. Then: Oxalosuccinate <=> 2-Oxoglutarate + CO2 (R00268, EC 1.1.1.42). Catalysed by isocitrate dehydrogenase: Idh, 106111131. Alternatively: Isocitrate + NADP+ <=> 2-Oxoglutarate + CO2 + NADPH + H+ (R00267, EC 1.1.1.42). Catalysed by isocitrate dehydrogenase: Idh, 106111131. Alternatively: Isocitrate + NAD+ <=> 2-Oxoglutarate + CO2 + NADH + H+ (R00709, EC 1.1.1.41). Catalysed by isocitrate dehydrogenase (NAD+): Idh3b (106102938), Idh3a (106106457), Idh3g (106107169).

Serine biosynthesis, glycerate-3P => serine (module M00020, complete in this genome):
1. 3-Phospho-D-glycerate <=> 3-Phosphonooxypyruvate. 3-Phospho-D-glycerate + NAD+ <=> 3-Phosphonooxypyruvate + NADH + H+ (R01513, EC 1.1.1.95). Catalysed by D-3-phosphoglycerate dehydrogenase / 2-oxoglutarate reductase: 106104450, 106108998, 106109020.
2. 3-Phosphonooxypyruvate <=> O-Phospho-L-serine. O-Phospho-L-serine + 2-Oxoglutarate <=> 3-Phosphonooxypyruvate + L-Glutamate (R04173, EC 2.6.1.52). Catalysed by phosphoserine aminotransferase: Psat1 (106103608).
3. O-Phospho-L-serine => L-Serine. O-Phospho-L-serine + H2O <=> L-Serine + Orthophosphate (R00582, EC 3.1.3.3). Catalysed by phosphoserine phosphatase: aay (106108611).

Proline biosynthesis, glutamate => proline (module M00015, complete in this genome):
1. L-Glutamate => L-Glutamyl 5-phosphate. ATP + L-Glutamate <=> ADP + L-Glutamyl 5-phosphate (R00239, EC 2.7.2.11). Catalysed by delta-1-pyrroline-5-carboxylate synthetase: P5CS (106105811).
2. L-Glutamyl 5-phosphate => L-Glutamate 5-semialdehyde. L-Glutamate 5-semialdehyde + Orthophosphate + NADP+ <=> L-Glutamyl 5-phosphate + NADPH + H+ (R03313, EC 1.2.1.41). Catalysed by delta-1-pyrroline-5-carboxylate synthetase: P5CS.
3. L-Glutamate 5-semialdehyde => (S)-1-Pyrroline-5-carboxylate. L-Glutamate 5-semialdehyde <=> (S)-1-Pyrroline-5-carboxylate + H2O (R03314). Non-enzymatic.
4. (S)-1-Pyrroline-5-carboxylate => L-Proline. L-Proline + NADP+ <=> (S)-1-Pyrroline-5-carboxylate + NADPH + H+ (R01251, EC 1.5.1.2). Catalysed by pyrroline-5-carboxylate reductase: P5cr (106104265), 106111312.

Arginine biosynthesis, ornithine => arginine (module M00844, complete in this genome):
1. Carbamoyl phosphate + L-Ornithine => L-Citrulline. Carbamoyl phosphate + L-Ornithine <=> Orthophosphate + L-Citrulline (R01398, EC 2.1.3.3). Catalysed by ornithine carbamoyltransferase: 106106139.
2. L-Citrulline + L-Aspartate => N-(L-Arginino)succinate. ATP + L-Citrulline + L-Aspartate <=> AMP + Diphosphate + N-(L-Arginino)succinate (R01954, EC 6.3.4.5). Catalysed by argininosuccinate synthase: Ass (106108063).
3. N-(L-Arginino)succinate => L-Arginine + Fumarate. N-(L-Arginino)succinate <=> Fumarate + L-Arginine (R01086, EC 4.3.2.1). Catalysed by argininosuccinate lyase: Argl (106109392).

Cysteine biosynthesis, homocysteine + serine => cysteine (module M00338, complete in this genome):
1. L-Serine + L-Homocysteine => L-Cystathionine. L-Serine + L-Homocysteine <=> L-Cystathionine + H2O (R01290, EC 4.2.1.22). Catalysed by cystathionine beta-synthase: 106101132.
2. L-Cystathionine => L-Cysteine. L-Cystathionine + H2O <=> L-Cysteine + Ammonia + 2-Oxobutanoate (R01001, EC 4.4.1.1). Catalysed by cystathionine gamma-lyase: Cth (106100726).

Pentose phosphate pathway, non-oxidative phase, fructose-6P => ribose-5P (module M00007, partly present):
1. D-Fructose 6-phosphate + D-Glyceraldehyde 3-phosphate <=> D-Erythrose 4-phosphate + D-Xylulose 5-phosphate. Reaction R01067. No gene is listed for this step.
2. D-Erythrose 4-phosphate + D-Fructose 6-phosphate <=> Sedoheptulose 7-phosphate + D-Glyceraldehyde 3-phosphate. Sedoheptulose 7-phosphate + D-Glyceraldehyde 3-phosphate <=> D-Erythrose 4-phosphate + D-Fructose 6-phosphate (R08575, EC 2.2.1.2). Catalysed by transaldolase: Taldo (106100412).
3. Sedoheptulose 7-phosphate + D-Glyceraldehyde 3-phosphate <=> D-Ribose 5-phosphate + D-Xylulose 5-phosphate. Reaction R01641. No gene is listed for this step.
4. D-Xylulose 5-phosphate <=> D-Ribulose 5-phosphate. D-Ribulose 5-phosphate <=> D-Xylulose 5-phosphate (R01529, EC 5.1.3.1). Catalysed by ribulose-phosphate 3-epimerase: Rpe (106103730).
5. D-Ribulose 5-phosphate <=> D-Ribose 5-phosphate. D-Ribose 5-phosphate <=> D-Ribulose 5-phosphate (R01056, EC 5.3.1.6). Catalysed by ribose 5-phosphate isomerase A: Rpi (106100454).

Further reactions:
- 3-Methyl-2-oxobutanoic acid <=> L-Valine. L-Valine + 2-Oxoglutarate <=> 3-Methyl-2-oxobutanoic acid + L-Glutamate (R01214, EC 2.6.1.42). Catalysed by branched-chain amino acid aminotransferase: Bcat (106103390).
- (S)-3-Methyl-2-oxopentanoic acid <=> L-Isoleucine. L-Isoleucine + 2-Oxoglutarate <=> (S)-3-Methyl-2-oxopentanoic acid + L-Glutamate (R02199, EC 2.6.1.42). Catalysed by branched-chain amino acid aminotransferase: Bcat.
- L-Threonine => 2-Oxobutanoate. L-Threonine <=> 2-Oxobutanoate + Ammonia (R00996, EC 4.3.1.19). Catalysed by threonine dehydratase: 106100996, 106101100, 106101102, 106101103, 106101104.
- L-Methionine => S-Adenosyl-L-methionine. Orthophosphate + Diphosphate + S-Adenosyl-L-methionine <=> ATP + L-Methionine + H2O (R00177, EC 2.5.1.6). Catalysed by S-adenosylmethionine synthetase: Sam-S (106103466).
- N-Acetylornithine => L-Ornithine. N-Acetylornithine + H2O <=> Acetate + L-Ornithine (R00669, EC 3.5.1.14). Catalysed by aminoacylase: 106101948, 106101949, 106101950, 106101952, 106101987, 106101992, 106101996, 106102026, 106102027, 106102053, 106102439, 106105700, 106106778.
- L-Arginine => L-Ornithine + Urea. L-Arginine + H2O <=> L-Ornithine + Urea (R00551, EC 3.5.3.1). Catalysed by arginase: arg (106107887).
- D-Fructose 6-phosphate <=> D-Fructose 1,6-bisphosphate. ATP + D-Fructose 6-phosphate <=> ADP + D-Fructose 1,6-bisphosphate (R00756, EC 2.7.1.11). Catalysed by 6-phosphofructokinase 1: Pfk (106100649).
- D-Fructose 1,6-bisphosphate <=> D-Glyceraldehyde 3-phosphate. D-Fructose 1,6-bisphosphate <=> Glycerone phosphate + D-Glyceraldehyde 3-phosphate (R01068, EC 4.1.2.13). Catalysed by fructose-bisphosphate aldolase, class I: 106108547, 106108576.
- Phenylpyruvate => L-Phenylalanine. L-Phenylalanine + 2-Oxoglutarate <=> Phenylpyruvate + L-Glutamate (R00694, EC 2.6.1.1). Catalysed by aspartate aminotransferase, cytoplasmic: 106109929; aspartate aminotransferase, mitochondrial: Got2 (106099656).
- 3-(4-Hydroxyphenyl)pyruvate => L-Tyrosine. L-Tyrosine + 2-Oxoglutarate <=> 3-(4-Hydroxyphenyl)pyruvate + L-Glutamate (R00734, EC 2.6.1.1). Catalysed by aspartate aminotransferase, cytoplasmic: 106109929; aspartate aminotransferase, mitochondrial: Got2.
- O-Acetyl-L-serine + Hydrogen sulfide => L-Cysteine. O-Acetyl-L-serine + Hydrogen sulfide <=> L-Cysteine + Acetate (R00897, EC 2.5.1.47). Catalysed by cysteine synthase: 106104579, 106104687.
- D-Ribose 5-phosphate => 5-Phospho-alpha-D-ribose 1-diphosphate. ATP + D-Ribose 5-phosphate <=> AMP + 5-Phospho-alpha-D-ribose 1-diphosphate (R01049, EC 2.7.6.1). Catalysed by ribose-phosphate pyrophosphokinase: Prps (106104743), Prps (106104920).
- Pyruvate => Oxaloacetate. ATP + Pyruvate + HCO3- <=> ADP + Orthophosphate + Oxaloacetate (R00344, EC 6.4.1.1). Catalysed by pyruvate carboxylase: PCB (106101457).
- L-Aspartate <=> Oxaloacetate. L-Aspartate + 2-Oxoglutarate <=> Oxaloacetate + L-Glutamate (R00355, EC 2.6.1.1). Catalysed by aspartate aminotransferase, cytoplasmic: 106109929; aspartate aminotransferase, mitochondrial: Got2.
- L-Aspartate => L-Asparagine. ATP + L-Aspartate + L-Glutamine + H2O <=> AMP + Diphosphate + L-Asparagine + L-Glutamate (R00578, EC 6.3.5.4). Catalysed by asparagine synthase (glutamine-hydrolysing): AsnS (106103045).
- L-Glutamate => L-Glutamine. ATP + L-Glutamate + Ammonia <=> ADP + Orthophosphate + L-Glutamine (R00253, EC 6.3.1.2). Catalysed by glutamine synthetase: 106105400, 106108403, 106109486, 106109487.
- L-Threonine <=> Glycine. L-Threonine <=> Glycine + Acetaldehyde (R00751, EC 4.1.2.48). Catalysed by threonine aldolase: 106107449.
- Glycine <=> L-Serine. 5,10-Methylenetetrahydrofolate + Glycine + H2O <=> Tetrahydrofolate + L-Serine (R00945, EC 2.1.2.1). Catalysed by glycine hydroxymethyltransferase: Shmt (106107417).
- L-Serine => Pyruvate. L-Serine <=> Pyruvate + Ammonia (R00220, EC 4.3.1.19). Catalysed by threonine dehydratase: 106100996, 106101100, 106101102, 106101103, 106101104.
- (S)-1-Pyrroline-5-carboxylate => L-Proline. L-Proline + NAD+ <=> (S)-1-Pyrroline-5-carboxylate + NADH + H+ (R01248, EC 1.5.1.2). Catalysed by pyrroline-5-carboxylate reductase: P5cr, 106111312.
- O-Phospho-L-serine => L-Cysteine. O-Phospho-L-serine + Hydrogen sulfide <=> L-Cysteine + Orthophosphate (R07274, EC 2.5.1.47). Catalysed by cysteine synthase: 106104579, 106104687.
- L-Phenylalanine => L-Tyrosine. Tetrahydrobiopterin + L-Phenylalanine + Oxygen <=> Dihydrobiopterin + L-Tyrosine + H2O (R01795, EC 1.14.16.1). Catalysed by phenylalanine-4-hydroxylase: 106103393.
- L-Leucine <=> 4-Methyl-2-oxopentanoate. L-Leucine + 2-Oxoglutarate <=> 4-Methyl-2-oxopentanoate + L-Glutamate (R01090, EC 2.6.1.42). Catalysed by branched-chain amino acid aminotransferase: Bcat.

Other genes on the map:
- Gogat (106100510): LOW QUALITY PROTEIN: glutamate synthase [NADH], amyloplastic [K00264; EC 1.4.1.14]

Modules complete in this genome:
- Serine biosynthesis, glycerate-3P => serine (M00020)
- Cysteine biosynthesis, homocysteine + serine => cysteine (M00338)
- Citrate cycle, first carbon oxidation, oxaloacetate => 2-oxoglutarate (M00010)
- Glycolysis, core module involving three-carbon compounds (M00002)
- PRPP biosynthesis, ribose-5P => PRPP (M00005)
- Proline biosynthesis, glutamate => proline (M00015)
- Arginine biosynthesis, ornithine => arginine (M00844)
